EMBL GEMs Bilophila wadsworthia ATCC 49260: Citric Acid Cycle
Organism: Bilophila wadsworthia ATCC 49260
8 reactions and 10 genes.
The model file names no subsystems; reactions are grouped by the subsystem or pathway that their identifiers have in BiGG, VMH, KEGG or MetaCyc, so a group may be only a fragment of its pathway.

reaction | equation | compartment | EC | gene rule | PMID
Fumarase | Fumarate + H2O <-> L-Malate | cytosol | 4.2.1.2 | WP_029434958.1 or (WCP94_RS11750 [WP_005026122_1] and WP_005026124.1) | -
Malate dehydrogenase | L-Malate + NAD+ <-> H+ + NADH + Oxaloacetate | cytosol | 1.1.1.37 | WP_081847628.1 | -
Citrate synthase | Acetyl-CoA + H2O + Oxaloacetate -> Citrate + CoA + H+ | cytosol | 2.3.3.3 | WP_029437057.1 | -
Aconitase | Citrate <-> Isocitrate | cytosol | 4.2.1.3 | WP_029436321.1 | -
Aconitase (half-reaction B, Isocitrate hydro-lyase) | Cis-Aconitate + H2O <-> Isocitrate | cytosol | 4.2.1.3 | WP_029436321.1 | -
Isocitrate dehydrogenase (NADP) | Isocitrate + NADP+ <-> 2-Oxoglutarate + CO2 + NADPH | cytosol | 1.1.1.42 | WP_029435524.1 | -
Aconitase (half-reaction A, Citrate hydro-lyase) | Citrate <-> Cis-Aconitate + H2O | cytosol | 4.2.1.3 | WP_029436321.1 | -
Succinyl-CoA synthetase (ADP-forming) | ATP + CoA + Succinate <-> ADP + Phosphate + Succinyl-CoA | cytosol | 6.2.1.5 | (WP_029434416.1 and WP_029434818.1) or (WP_029434817.1 and WP_029434818.1) | -

Genes: WP_029436321.1, WP_029437057.1, WP_029434958.1, WCP94_RS11750, WP_005026124.1, WP_029435524.1, WP_081847628.1, WP_029434416.1, WP_029434818.1, WP_029434817.1